Path2Models BMID000000141247: Riboflavin metabolism
Organism: Cupriavidus necator (strain ATCC 17699 / H16 / DSM 428 / Stanier 337)
14 reactions and 25 genes.
The model assigns no subsystems; reactions are grouped by the KEGG pathway of their KEGG reaction, so a group may be only a fragment of its pathway. Arrows are two-way because the pipeline did not curate directions.

1. ATP:FMN adenylyltransferase (MNXR55426_i), EC 2.7.7.2
   H(+) + ATP + flavin mononucleotide ⇌ diphosphate(3-) + FAD  (intracellular)
   Genes: H16_A3045 or MetaCyc_GJUJ_3009_MONOMER

2. GTP 7,8-8,9-dihydrolase (diphosphate-forming) (MNXR2835_i), EC 3.5.4.25
   3 H2O + GTP ⇌ 2 H(+) + diphosphate(3-) + formate + 2,5-diamino-4-hydroxy-6-(5-phosphonatoribosylamino)pyrimidine(3-)  (intracellular)
   Genes: H16_A2854 or H16_B0632 or H16_B1576 or MetaCyc_GJUJ_4339_MONOMER or MetaCyc_GJUJ_2696_MONOMER or MetaCyc_GJUJ_5279_MONOMER or MetaCyc_GJUJ_2818_MONOMER

3. 2,5-Diamino-6-hydroxy-4-(5-phosphoribosylamino)-pyrimidine 2-aminohydrolase (MNXR1583_i), EC 3.5.4.26
   H(+) + H2O + 2,5-diamino-4-hydroxy-6-(5-phosphonatoribosylamino)pyrimidine(3-) ⇌ NH4(+) + 5-amino-6-(5-phospho-D-ribosylamino)uracil  (intracellular)
   Genes: H16_A2848 or MetaCyc_GJUJ_2812_MONOMER

4. 5-amino-6-(5-phosphoribitylamino)uracil:NADP+ 1'-oxidoreductase (MNXR745_i), EC 1.1.1.193
   H(+) + 5-amino-6-(5-phospho-D-ribosylamino)uracil + NADPH ⇌ 5-amino-6-(5-phospho-D-ribitylamino)uracil + NADP(+)  (intracellular)
   Genes: H16_A2848 or MetaCyc_GJUJ_2812_MONOMER

5. R07280 (MNXR4352_i), EC 3.1.3.-
   5-amino-6-(D-ribitylamino)uracil + phosphate ⇌ 5-amino-6-(5-phospho-D-ribitylamino)uracil + H2O  (intracellular)

6. FMNH2:NADP+ oxidoreductase (MNXR55424_i), EC 1.5.1.-, 1.5.1.29, 1.5.1.38, 1.5.1.39
   2 H(+) + flavin mononucleotide + NADPH ⇌ FMNH2 + NADP(+)  (intracellular)
   Genes: H16_A2246 or MetaCyc_GJUJ_3449_MONOMER or MetaCyc_GJUJ_1673_MONOMER

7. FMNH2:NAD+ oxidoreductase (MNXR55427_i), EC 1.5.1.-, 1.5.1.29, 1.5.1.39, 1.5.1.41, 1.5.1.42
   2 H(+) + NADH(2-) + flavin mononucleotide ⇌ FMNH2 + NAD(+)  (intracellular)
   Genes: H16_A2246 or MetaCyc_GJUJ_4202_MONOMER or MetaCyc_GJUJ_5861_MONOMER or MetaCyc_GJUJ_5864_MONOMER or MetaCyc_GJUJ_1689_MONOMER

8. D-ribulose 5-phosphate formate-lyase (L-3,4-dihydroxybutan-2-one 4-phosphate-forming) (MNXR55201_i), EC 4.1.99.12
   H(+) + 1-deoxy-L-glycero-tetrulose 4-phosphate + formate ⇌ D-ribulose 5-phosphate(2-)  (intracellular)
   Genes: H16_A2854 or H16_B0632 or H16_B1223 or MetaCyc_GJUJ_4928_MONOMER

9. riboflavin-5-phosphate phosphohydrolase (acid optimum) (MNXR54973_i), EC 3.1.3.-, 3.1.3.2
   H2O + flavin mononucleotide ⇌ riboflavin + phosphate  (intracellular)
   Genes: H16_B1238

10. ATP:riboflavin 5'-phosphotransferase (MNXR55877_i), EC 2.7.1.26
   H(+) + flavin mononucleotide + ADP ⇌ riboflavin + ATP  (intracellular)
   Genes: H16_A3045 or MetaCyc_GJUJ_3009_MONOMER

11. 6,7-Dimethyl-8-(1-D-ribityl)lumazine:6,7-dimethyl-8-(1-D-ribityl)lumazine 2,3-butanediyltransferase (MNXR4584_i), EC 2.5.1.9
   H(+) + riboflavin + 5-amino-6-(D-ribitylamino)uracil ⇌ H(+) + 2 6,7-dimethyl-8-(1-D-ribityl)lumazine  (intracellular)
   Genes: H16_A2849 or MetaCyc_GJUJ_2813_MONOMER or MetaCyc_GJUJ_2819_MONOMER

12. 5-amino-6-(D-ribitylamino)uracil butanedionetransferase (MNXR55878_i), EC 2.5.1.78, 2.5.1.9
   H(+) + 6,7-dimethyl-8-(1-D-ribityl)lumazine + 2 H2O + phosphate ⇌ H(+) + 1-deoxy-L-glycero-tetrulose 4-phosphate + 5-amino-6-(D-ribitylamino)uracil  (intracellular)
   Genes: H16_A2855 or MetaCyc_GJUJ_2819_MONOMER

13. CTP:riboflavin 5'-phosphotransferase (MNXR57281_i), EC 2.7.1.161
   H(+) + CDP + flavin mononucleotide ⇌ riboflavin + CTP(3-)  (intracellular)
   Genes: H16_A3045

14. GTP 8,9-hydrolase (phosphate-forming) (MNXR57056_i), EC 3.5.4.29
   3 H2O + GTP ⇌ 2 H(+) + 2-amino-5-formylamino-6-(1-D-ribosylamino)pyrimidin-4(3H)-one 5'-phosphate + 2 phosphate  (intracellular)
   Genes: MetaCyc_GJUJ_2696_MONOMER